AGORA2 Streptococcus agalactiae GB00300: Sulfur metabolism
Organism: Streptococcus agalactiae GB00300
5 reactions and 9 genes.

1. S-Alkyl-L-cysteine S-oxide alkyl-sulfenate-lyase
   S-Alkyl-L-cysteine S-oxide ⇌ 2-aminoacrylic acid + Alkyl sulfenate  (cytosol)
   Genes: SAG0324_RS117540

2. thiol-containing-reductant:hydroperoxide oxidoreductase
   2 Aryl thiol + Hydroperoxide ⇌ H2O + alcohol + Oxidized thiol-containing reductant (R-S-S-R)  (cytosol)
   Genes: ahpC [WP_000060538.1]

3. 2-mercaptoethanesulfonate,acetoacetate:NADP+ oxidoreductase
   Acetoacetate + Coenzyme M + NADP+ ⇌ CO2 + NADPH + 2-(2-Oxopropylthio)ethanesulfonate  (cytosol)
   Genes: WP_000272355.1

4. Thioredoxin reductase (EC 1.8.1.9)
   H+ + NADPH + Oxidized thioredoxin ⇌ NADP+ + Reduced thioredoxin  (cytosol)
   Genes: SAG0324_RS119565 or SAG0324_RS112510

5. Thiosulfate thiol sulfurtransferase
   2 Reduced glutathione + thiosulfate(2-) ⇌ Oxidized glutathione + Hydrogen sulfide + Sulfite  (cytosol)
   Genes: SAG0324_RS116855 or WP_000639603.1 or WP_000863502.1 or WP_000173349.1

Genes: SAG0324_RS117540, ahpC, WP_000272355.1, SAG0324_RS119565, SAG0324_RS112510, SAG0324_RS116855, WP_000639603.1, WP_000863502.1, WP_000173349.1